Halomonas_RASTV3 (EnuhBlaise/Halomonas-elongata-Genome-Scale-Model): Pentose and glucuronate interconversions
Organism: an organism or community that the file does not name
3 reactions and 2 genes.
The model file names no subsystems; reactions are grouped by the subsystem or pathway that their identifiers have in BiGG, VMH, KEGG or MetaCyc, so a group may be only a fragment of its pathway.

- H+ [extracellular space] + Ribitol [extracellular space] → H+ [cytosol] + Ribitol [cytosol]. Ribitol transport in via proton symporter, no gene assigned.
- NAD+ + Ribitol ⇌ H+ + NADH + D-Ribulose in the cytosol. Ribitol dehydrogenase (EC 1.1.1.56), encoded by fig_6666666_879901_peg_1809.
- ATP + D-Ribulose → ADP + H+ + D-Ribulose 5-phosphate in the cytosol. RBK Dr (EC 2.7.1.16, 2.7.1.47), encoded by fig_6666666_879901_peg_3970.